Fatty acid oxidation in Escherichia coli 2866550
Subsystem of AGORA2 Escherichia coli 2866550, a genome-scale metabolic model of Escherichia coli 2866550, version 2.01. It holds 21 reactions and 22 genes.

1. acetyl-CoA C-acyltransferase (butanoyl-CoA) (r), EC 2.3.1.16
   Acetyl-CoA + Butanoyl-CoA <-> 3-Oxohexanoyl-CoA + Coenzyme A  (cytosol)
   Genes: (EC2866550_RS02885 or WP_000531954.1 or EC2866550_RS10490 or WP_000438743.1) or (EC2866550_RS02885 or EC2866550_RS10490 or WP_000656029.1 or EC2866550_RS07740)

2. acetyl-CoA C-acyltransferase (hexanoyl-CoA) (r), EC 2.3.1.16
   Acetyl-CoA + Hexanoyl-CoA (n-C6:0CoA) <-> 3-Oxooctanoyl-CoA + Coenzyme A  (cytosol)
   Genes: EC2866550_RS10490 or WP_000531954.1 or EC2866550_RS02885 or WP_000438743.1

3. acetyl-CoA C-acyltransferase (octanoyl-CoA) (r), EC 2.3.1.16
   Acetyl-CoA + Octanoyl-CoA (n-C8:0CoA) <-> 3-Oxodecanoyl-CoA + Coenzyme A  (cytosol)
   Genes: WP_000531954.1 or EC2866550_RS02885 or EC2866550_RS10490 or WP_000438743.1

4. acetyl-CoA C-acyltransferase (decanoyl-CoA) (r), EC 2.3.1.16
   Acetyl-CoA + Decanoyl-CoA (n-C10:0CoA) <-> 3-Oxododecanoyl-CoA + Coenzyme A  (cytosol)
   Genes: WP_000531954.1 or EC2866550_RS02885 or EC2866550_RS10490 or WP_000438743.1

5. acetyl-CoA C-acyltransferase (dodecanoyl-CoA) (r), EC 2.3.1.16
   Acetyl-CoA + Dodecanoyl-CoA (n-C12:0CoA) <-> 3-Oxotetradecanoyl-CoA + Coenzyme A  (cytosol)
   Genes: WP_000438743.1 or WP_000531954.1 or EC2866550_RS10490 or EC2866550_RS02885

6. acetyl-CoA C-acyltransferase (tetradecanoyl-CoA) (r), EC 2.3.1.16
   Acetyl-CoA + Tetradecanoyl-CoA (n-C14:0CoA) <-> 3-oxopalmitoyl-CoA(4-) + Coenzyme A  (cytosol)
   Genes: WP_000438743.1 or EC2866550_RS10490 or WP_000531954.1 or EC2866550_RS02885

7. O-Acylcarnitine acylhydrolase
   Water + O-Acylcarnitine <-> R total + L-Carnitine + proton  (cytosol)
   Genes: EC2866550_RS19380 or WP_000815435.1

8. crotonobetainyl-CoA: carnitine CoA transferase, EC 2.8.3.21
   L-Carnitine + crotonobetainyl-CoA <-> L-Carnitinyl-CoA + crotonobetaine  (cytosol)
   Genes: EC2866550_RS22775

9. Butyrobetainyl-CoA conversion to crotonobetainyl-CoA
   gamma-butyrobetainyl-CoA + Nicotinamide adenine dinucleotide <-> crotonobetainyl-CoA + proton + Nicotinamide adenine dinucleotide - reduced  (cytosol)

10. Acylcoa Hydrolase, Cis, Cis-11, 14-Eicosadienoyl Coenzyme A
   cis,cis-11,14-eicosadienoyl-CoA + Water -> Coenzyme A + Cis,Cis-11,14-Eicosadienoic Acid + proton  (cytosol)
   Genes: EC2866550_RS21260 or EC2866550_RS11440 or WP_001387273.1

11. (13Z,16Z)-Docosadi-13,16-enoyl-CoA hydrolase
   (13Z,16Z)-Docosadi-13,16-enoyl-CoA + Water <-> Coenzyme A + 13,16-Docosadienoic acid + 2 proton  (cytosol)
   Genes: EC2866550_RS11440 or EC2866550_RS21260 or WP_001387273.1

12. fatty-acyl-ACP hydrolase, EC 3.1.2.21
   Water + Octanoyl-ACP (n-C8:0ACP) -> acyl carrier protein + proton + octanoate (n-C8:0)  (cytosol)
   Genes: WP_001387273.1 or EC2866550_RS11440 or EC2866550_RS21260

13. Acetyl Coenzyme A Acp Transacylase, EC 2.3.1.38
   acyl carrier protein + Acetyl-CoA <-> Acetyl-ACP + Coenzyme A  (cytosol)
   Genes: EC2866550_RS17360 and EC2866550_RS17340

14. fatty-acyl-ACP hydrolase
   Decanoyl-ACP (n-C10:0ACP) + Water <-> acyl carrier protein + caprate + proton  (cytosol)
   Genes: EC2866550_RS11440 or EC2866550_RS21260 or WP_001387273.1

15. Malonyl Coenzyme A-Acp Transacylase, EC 2.3.1.85
   acyl carrier protein + Malonyl-CoA <-> Coenzyme A + Malonyl-[acyl-carrier protein]  (cytosol)
   Genes: WP_001387724.1 or EC2866550_RS17355

16. (3S)-3-Hydroxyacyl-CoA:NAD+ oxidoreductase
   (S)-3-Hydroxyacyl-CoA + Nicotinamide adenine dinucleotide <-> 3-Oxoacyl-CoA + proton + Nicotinamide adenine dinucleotide - reduced  (cytosol)
   Genes: EC2866550_RS10495 or EC2866550_RS02880

17. Palmitoyl Coenzyme A Hydrolase, EC 3.1.2.2
   clupanodonyl CoA + Water -> clupanodonic acid + Coenzyme A + proton  (cytosol)
   Genes: WP_001387273.1 or EC2866550_RS11440 or EC2866550_RS21260

18. Palmitoyl Coenzyme A Hydrolase, EC 3.1.2.2
   11Z,14Z,17Z-Eicosatrienoyl Coenzyme A + Water -> 11,14,17-Eicosatrienoic acid + Coenzyme A + proton  (cytosol)
   Genes: EC2866550_RS21260 or EC2866550_RS11440 or WP_001387273.1

19. Palmitoyl Coenzyme A Hydrolase, EC 3.1.2.2
   adrenyl coenzyme A + Water -> adrenic acid + Coenzyme A + proton  (cytosol)
   Genes: EC2866550_RS11440 or EC2866550_RS21260 or WP_001387273.1

20. Palmitoyl-CoA:retinol O-acyltransferase
   O2 + Palmitoyl-CoA (n-C16:0CoA) + All-trans-Retinol -> Retinyl Palmitate + Coenzyme A + Water  (cytosol)
   Genes: EC2866550_RS10785 or WP_001709050.1 or WP_001388156.1

21. (5-Glutamyl)-Peptide:Amino-Acid 5-Glutamyltransferase Arachidonic Acid Metabolism, EC 3.4.19.14
   Water + leukotriene C4(2-) <-> L-glutamate + Leukotriene D4  (cytosol)
   Genes: WP_001394005.1